One subsystem of AGORA2 Cutibacterium acnes HL013PA2, a genome-scale metabolic model of Cutibacterium acnes HL013PA2, version 2.01: 34 reactions and 54 genes.

reaction | equation | compartment | EC | gene rule | PMID
6-phospho-beta-glucosidase | H2O + Salicin 6-phosphate -> 2-(Hydroxymethyl)phenol + D-Glucose 6-phosphate | cytosol | 3.2.1.86 | WP_002518956.1 or HMPREF9568_RS02005 or WP_002515923.1 or HMPREF9568_RS03900 | -
alpha-D-Glucose 6-phosphate ketol-isomerase | D-Glucose 6-phosphate <-> beta-D-glucose 6-phosphate | cytosol | 5.3.1.9 | HMPREF9568_RS10135 or WP_002516362.1 | -
beta-D-Glucose 6-phosphate ketol-isomerase | beta-D-glucose 6-phosphate <-> D-Fructose 6-phosphate | cytosol | 5.3.1.9 | WP_002516362.1 or HMPREF9568_RS10135 | -
Phosphofructokinase | ATP + D-Fructose 6-phosphate -> ADP + D-Fructose 1,6-bisphosphate + H+ | cytosol | 2.7.1.11 | 765070.3.103_24.peg or 765070.3.1522_22.peg | -
Fructose-Bisphosphate Aldolase | D-Fructose 1,6-bisphosphate <-> Dihydroxyacetone phosphate + Glyceraldehyde 3-phosphate | cytosol | 4.1.2.13 | 765070.3.300_4.peg or 765070.3.313_5.peg | -
Triose-Phosphate Isomerase | Dihydroxyacetone phosphate <-> Glyceraldehyde 3-phosphate | cytosol | 5.3.1.1 | 765070.3.2313_45.peg | -
Glyceraldehyde-3-Phosphate Dehydrogenase | Glyceraldehyde 3-phosphate + NAD+ + phosphate <-> 3-Phospho-D-glyceroyl phosphate + H+ + NADH | cytosol | 1.2.1.12, 1.2.1.59 | 765070.3.2315_11.peg | -
Diphosphoglyceromutase | 3-Phospho-D-glyceroyl phosphate <-> 2,3-bisphosphonato-D-glycerate(5-) + H+ | cytosol | 5.4.2.4 | WP_002516528.1 | -
Phosphoglycerate Kinase | 3-Phospho-D-glycerate + ATP <-> 3-Phospho-D-glyceroyl phosphate + ADP | cytosol | 2.7.2.3 | 765070.3.2314_30.peg | -
Pyrophosphate--fructose 6-phosphate 1-phosphotransferase, beta subunit (EC 2.7.1.90) | D-Fructose 6-phosphate + Diphosphate -> D-Fructose 1,6-bisphosphate + H+ + phosphate | cytosol | 2.7.1.90 | 765070.3.2040_26.peg | -
Glucose-6-Phosphate Isomerase | D-Glucose 6-phosphate <-> D-Fructose 6-phosphate | cytosol | 5.3.1.9 | 765070.3.200_27.peg | -
Phosphoglucomutase | D-Glucose 1-phosphate <-> D-Glucose 6-phosphate | cytosol | 5.4.2.2, 5.4.2.5, 5.4.2.8 | HMPREF9568_RS01810 | -
Salicin 6 phosphate glucohydrolase | H2O + Salicin 6-phosphate -> 2-(Hydroxymethyl)phenol + beta-D-glucose 6-phosphate | cytosol | 3.2.1.86 | (HMPREF9568_RS02005 or WP_002515923.1 or HMPREF9568_RS03900 or WP_002518956.1) or (WP_002518956.1 or WP_002515923.1 or HMPREF9568_RS02005 or HMPREF9568_RS03900) | -
Arbutin 6-phosphate glucohydrolase | Arbutin 6-phosphate + H2O -> D-Glucose 6-phosphate + Hydroquinone | cytosol | 3.2.1.86 | WP_002518956.1 or HMPREF9568_RS03900 or HMPREF9568_RS02005 or WP_002515923.1 | -
Arbutin 6-phosphate glucohydrolase | Arbutin 6-phosphate + H2O -> beta-D-glucose 6-phosphate + Hydroquinone | cytosol | 3.2.1.86 | (HMPREF9568_RS02005 or WP_002515923.1 or HMPREF9568_RS03900 or WP_002518956.1) or (HMPREF9568_RS03900 or WP_002515923.1 or HMPREF9568_RS02005 or WP_002518956.1) | -
alcohol dehydrogenase (ethanol) | Ethanol + NAD+ <-> Acetaldehyde + H+ + NADH | cytosol | 1.1.1.1, 1.1.1.71 | (HMPREF9568_RS01655 or WP_002515577.1 or HMPREF9568_RS03735 or HMPREF9568_RS06205 or WP_002516672.1 or HMPREF9568_RS09755) or (HMPREF9568_RS01655 or WP_002515577.1 or HMPREF9568_RS03735 or WP_002516672.1 or HMPREF9568_RS09755 or HMPREF9568_RS06205) | -
Aldehyde Dehydrogenase (Acetaldehyde, NAD) | Acetaldehyde + H2O + NAD+ -> Acetate + 2 H+ + NADH | cytosol | 1.2.1.3, 1.2.1.5 | WP_002516030.1 | -
Acetyl Coenzyme A Synthetase | Acetate + ATP + CoA -> Acetyl-CoA + AMP + Diphosphate | cytosol | 6.2.1.1 | HMPREF9568_RS12855 or HMPREF9568_RS00855 or HMPREF9568_RS00860 | -
6-phospho-beta-glucosidase | 6-Phospho-beta-D-glucosyl-(1,4)-D-glucose + H2O -> D-Glucose 6-phosphate + D-glucose | cytosol | 3.2.1.86 | (WP_002515923.1 or HMPREF9568_RS02005 or HMPREF9568_RS03900 or WP_002518956.1) or (WP_002518956.1 or HMPREF9568_RS02005 or WP_002515923.1 or HMPREF9568_RS03900) | -
aldose 1-epimerase (glucose), reversible | beta D-glucose <-> D-glucose | cytosol | 5.1.3.3 | WP_002519486.1 or WP_002534800.1 or HMPREF9568_RS01355 | -
Hexokinase (D-Glucose:ATP) | ATP + D-glucose -> ADP + D-Glucose 6-phosphate + H+ | cytosol | 2.7.1.1, 2.7.1.2 | WP_002515305.1 | -
Enolase | D-Glycerate 2-phosphate <-> H2O + Phosphoenolpyruvate | cytosol | 4.2.1.11 | 765070.3.1051_3.peg | -
Pyruvate Kinase | ADP + H+ + Phosphoenolpyruvate -> ATP + Pyruvate | cytosol | 2.7.1.40 | 765070.3.2357_36.peg | -
Pyruvate,phosphate dikinase. | ATP + phosphate + Pyruvate -> AMP + H+ + Phosphoenolpyruvate + Diphosphate | cytosol | 2.7.9.1 | HMPREF9568_RS09815 or WP_002516208.1 | -
fructose-1-phosphate kinase | ATP + D-Fructose 1-phosphate -> ADP + D-Fructose 1,6-bisphosphate + H+ | cytosol | 2.7.1.56 | ((HMPREF9568_RS04325 or WP_002515850.1) and unknown gene) or (WP_002518187.1 or WP_002515823.1 or HMPREF9568_RS10980 or HMPREF9568_RS03300) | -
glucose-1-phosphate adenylyltransferase | ATP + D-Glucose 1-phosphate + H+ -> ADP alpha-D-glucoside(2-) + Diphosphate | cytosol | 2.7.7.27 | unknown gene and (WP_002515129.1 or HMPREF9568_RS07760) | -
ATPD-glucose 6-phosphotransferase | ATP + beta D-glucose -> ADP + beta-D-glucose 6-phosphate + H+ | cytosol | 2.7.1.1 | WP_002515305.1 | -
Bifurcating L-Lactate Dehydrogenase | L-lactate [cytosol] + NAD+ [cytosol] -> H+ [extracellular space] + NADH [cytosol] + Pyruvate [cytosol] | several | - | - | -
pyruvate dehydrogenase (dihydrolipoamide dehydrogenase) | dihydrolipoamide + NAD+ -> H+ + lipoamide + NADH | cytosol | 1.8.1.4 | HMPREF9568_RS09495 or (HMPREF9568_RS02415 or HMPREF9568_RS08145) | -
3-Phospho-D-erythronate hydro-lyase | 3-Phospho-D-erythronate <-> H2O + Phosphoenol-4-deoxy-3-tetrulosonate | cytosol | - | HMPREF9568_RS00820 or WP_002515608.1 | -
Phosphofructokinase | ATP + D-Tagatose 6-phosphate -> ADP + H+ + D-Tagatose 1,6-biphosphate | cytosol | 2.7.1.11 | ((HMPREF9568_RS04325 or WP_002515850.1) and unknown gene) or (HMPREF9568_RS04065 or WP_011183599.1 or WP_002519750.1) or WP_002516739.1 or (HMPREF9568_RS10980 or HMPREF9568_RS03300 or WP_002515823.1 or WP_002518187.1) | -
Phosphoglycerate Mutase | D-Glycerate 2-phosphate <-> 3-Phospho-D-glycerate | cytosol | 5.4.2.1, 5.4.2.11, 5.4.2.12 | 765070.3.1242_33.peg | -
D-Glycerate-3-phosphate phosphohydrolase | 3-Phospho-D-glycerate + H2O -> D-glycerate + phosphate | cytosol | - | HMPREF9568_RS03210 | -
D-Glyceraldehyde:NAD+ Oxidoreductase Ec:1.2.1.3 | D-Glyceraldehyde + H2O + NAD+ <-> D-glycerate + 2 H+ + NADH | cytosol | 1.2.1.3 | WP_002516030.1 | -

Subsystem: Glycolysis/gluconeogenesis